148942.549 (emmamglass/PATHGENN): Transport
Organism: Streptococcus equi subsp. equi
42 reactions.
The model file names no subsystems; reactions are grouped by the subsystem or pathway that their identifiers have in BiGG, VMH, KEGG or MetaCyc, so a group may be only a fragment of its pathway.

1. Biotin ABC transporter
   BIOT [extracellular] + H2O [extracellular] + ATP [cytosol] → ADP [cytosol] + Phosphate [cytosol] + H+ [cytosol] + BIOT [cytosol]

2. calcium efflux  via ABC system, EC 3.6.3.-, 3.6.3.8, 7.2.2.h
   Ca2+ [extracellular] + H2O [extracellular] + ATP [cytosol] ⇌ Ca2+ [cytosol] + ADP [cytosol] + Phosphate [cytosol] + H+ [cytosol]

3. Chloride/Proton Antiport
   2 Cl- [extracellular] + H+ [extracellular] ⇌ H+ [cytosol] + 2 Cl- [cytosol]

4. deoxyadenosine transport via diffusion (extracellular to periplasm)
   Deoxyadenosine [extracellular] ⇌ Deoxyadenosine [cytosol]

5. deoxycytidine transport via diffusion (extracellular to periplasm)
   Deoxycytidine [extracellular] ⇌ Deoxycytidine [cytosol]

6. sulfate transport in via proton symport, EC 2.A.53.-.-
   Sulfate [extracellular] + H+ [extracellular] ⇌ Sulfate [cytosol] + H+ [cytosol]

7. sulfate transport via sodium symport
   2 Na+ [extracellular] + Sulfate [extracellular] ⇌ Sulfate [cytosol] + 2 Na+ [cytosol]

8. ATP phosphohydrolase (polar-amino-acid-importing), EC 3.6.3.21
   L-Tyrosine [extracellular] + H2O [extracellular] + ATP [cytosol] → ADP [cytosol] + Phosphate [cytosol] + H+ [cytosol] + L-Tyrosine [cytosol]

9. Pyridoxine active transporter
   H2O [cytosol] + ATP [cytosol] + Pyridoxol [extracellular] → ADP [cytosol] + Phosphate [cytosol] + H+ [cytosol] + Pyridoxol [cytosol]

10. Trans-Rxnavi-26433.Ce.Brachyexp.2-Deoxyribose_2-Deoxyribose
   Thyminose [extracellular] ⇌ Thyminose [cytosol]

11. MAN6P transport in/out via proton symport
   D-mannose-6-phosphate [extracellular] + H+ [extracellular] ⇌ H+ [cytosol] + D-mannose-6-phosphate [cytosol]

12. Mannose-6-phosphate transport via phosphate antiport (periplasm)
   2 Phosphate [extracellular] + D-mannose-6-phosphate [extracellular] ⇌ 2 Phosphate [cytosol] + D-mannose-6-phosphate [cytosol]

13. Abc-Type Manganese Permease Complex, EC 3.6.3.35, 3.A.1.15.-, 7.2.2.c
   Mn2+ [extracellular] + H2O [extracellular] + ATP [cytosol] ⇌ Mn2+ [cytosol] + ADP [cytosol] + Phosphate [cytosol] + H+ [cytosol]

14. Cotransport of L-leucine and H+
   2 H+ [extracellular] + 2 L-Leucine [extracellular] ⇌ 2 H+ [cytosol] + 2 L-Leucine [cytosol]

15. nitrite Reductase (Menaquinole-8, periplasm)
   3 Menaquinol 8 [extracellular] + H+ [extracellular] + Nitrite [extracellular] → 3 Menaquinone 8 [cytosol] + 2 H2O [cytosol] + NH3 [cytosol]

16. Trithionate Reductase
   Trithionate [extracellular] + Menaquinol 8 [extracellular] ⇌ Sulfite [cytosol] + H2S2O3 [cytosol] + Menaquinone 8 [cytosol]

17. Folate Transport (Plastidial Membrane)
   Folate [extracellular] ⇌ Folate [cytosol]

18. -
   L-Glutamate [extracellular] + L-Proline [extracellular] ⇌ L-Glutamate [cytosol] + L-Proline [cytosol]

19. aspartate-glutamate peroxisomal shuttle
   L-Glutamate [extracellular] + L-Aspartate [extracellular] ⇌ L-Glutamate [cytosol] + L-Aspartate [cytosol]

20. Rxnbwi-115367.Ce
   Co2+ [extracellular] + H2O [extracellular] + ATP [cytosol] ⇌ ADP [cytosol] + Phosphate [cytosol] + H+ [cytosol] + Co2+ [cytosol]

21. Nonpolar-Amino-Acid-Transporting Atpase, EC 3.6.3.22
   L-Tryptophan [extracellular] + H2O [extracellular] + ATP [cytosol] → L-Tryptophan [cytosol] + ADP [cytosol] + Phosphate [cytosol] + H+ [cytosol]

22. Cotransport of L-methionine and H+
   2 L-Methionine [extracellular] + 2 H+ [extracellular] ⇌ 2 L-Methionine [cytosol] + 2 H+ [cytosol]

23. Riboflavin permease
   Riboflavin [extracellular] ⇌ Riboflavin [cytosol]

24. Cotransport of L-histidine and H+
   2 L-Histidine [extracellular] + 2 H+ [extracellular] ⇌ 2 L-Histidine [cytosol] + 2 H+ [cytosol]

25. Monosaccharide-Transporting Atpase, EC 3.6.3.17
   Thyminose [extracellular] + H2O [extracellular] + ATP [cytosol] → ADP [cytosol] + Phosphate [cytosol] + H+ [cytosol] + Thyminose [cytosol]

26. thiamine transport via ABC system (periplasm), EC 7.6.2.p
   Thiamin [extracellular] + H2O [extracellular] + ATP [cytosol] → ADP [cytosol] + Phosphate [cytosol] + H+ [cytosol] + Thiamin [cytosol]

27. TRANS-RXN-227.cm
   Citrulline [extracellular] ⇌ Citrulline [cytosol]

28. Light_rxn_1
   2 NADPH [cytosol] + O2 [cytosol] + 14 H+ [cytosol] → 2 H2O [extracellular] + 2 NADP [cytosol] + 12 H+ [extracellular]

29. Cotransport of L-cysteine and H+
   2 H+ [extracellular] + 2 L-Cysteine [extracellular] ⇌ 2 H+ [cytosol] + 2 L-Cysteine [cytosol]

30. Cotransport of L-phenylalanine and H+
   2 L-Phenylalanine [extracellular] + 2 H+ [extracellular] ⇌ 2 L-Phenylalanine [cytosol] + 2 H+ [cytosol]

31. Nonpolar-Amino-Acid-Transporting Atpase, EC 3.6.3.22
   L-Valine [extracellular] + H2O [extracellular] + ATP [cytosol] → ADP [cytosol] + Phosphate [cytosol] + H+ [cytosol] + L-Valine [cytosol]

32. Mg2+-Importing Atpase, EC 3.6.3.2, 7.2.2.m
   H2O [extracellular] + ATP [cytosol] + Mg [extracellular] → ADP [cytosol] + Phosphate [cytosol] + H+ [cytosol] + Mg [cytosol]

33. Nicotinamide Transport
   Nicotinamide [extracellular] ⇌ Nicotinamide [cytosol]

34. Cotransport of L-glycine and H+
   2 Glycine [extracellular] + 2 H+ [extracellular] ⇌ 2 Glycine [cytosol] + 2 H+ [cytosol]

35. sodium independent glutamine/arginine exchange
   L-Arginine [extracellular] + L-Glutamine [extracellular] ⇌ L-Arginine [cytosol] + L-Glutamine [cytosol]

36. D-Glucose Transport Via Pep:Pyr Pts
   D-Glucose [extracellular] + Phosphoenolpyruvate [cytosol] → Pyruvate [cytosol] + D-glucose-6-phosphate [cytosol]

37. L-threonine  via sodium symport (periplasm)
   L-Threonine [extracellular] + Na+ [extracellular] ⇌ L-Threonine [cytosol] + Na+ [cytosol]

38. Cotransport of L-alanine and H+
   2 L-Alanine [extracellular] + 2 H+ [extracellular] ⇌ 2 L-Alanine [cytosol] + 2 H+ [cytosol]

39. Cotransport of L-serine and H+
   2 L-Serine [extracellular] + 2 H+ [extracellular] ⇌ 2 L-Serine [cytosol] + 2 H+ [cytosol]

40. Asparagine/Na+ symporter
   L-Asparagine [extracellular] + Na+ [extracellular] ⇌ L-Asparagine [cytosol] + Na+ [cytosol]

41. L-isoleucine transport via diffusion (extracellular to periplasm)
   L-Isoleucine [extracellular] ⇌ L-Isoleucine [cytosol]

42. L-lysine transport via diffusion (extracellular to periplasm)
   L-Lysine [extracellular] ⇌ L-Lysine [cytosol]